SRR9219960.asm1 (Gibbons-Lab/2021_microbiome_course_data): Transport, extracellular
Organism: an organism or community that the file does not name
53 reactions and 55 genes.
The model file names no subsystems; reactions are grouped by the subsystem or pathway that their identifiers have in BiGG, VMH, KEGG or MetaCyc, so a group may be only a fragment of its pathway.

- L Arabinitol [extracellular space] <=> L Arabinitol [cytosol]. L arabinitol transport via passive diffusion, no gene assigned. MetaNetX MNXR95190.
- 4-Aminobutanoate [extracellular space] + H+ [extracellular space] => 4-Aminobutanoate [cytosol] + H+ [cytosol]. 4 aminobutyrate reversible transport in via proton symport, encoded by k141_37_46. Rhea 28915, 28916; MetaNetX MNXR94994.
- Acetaldehyde [extracellular space] <=> Acetaldehyde [cytosol]. Acetaldehyde reversible transport, spontaneous (no gene). MetaNetX MNXR95212.
- N-Acetyl-D-mannosamine [extracellular space] + Phosphoenolpyruvate [cytosol] => N-Acetyl-D-mannosamine 6-phosphate [cytosol] + Pyruvate [cytosol]. N-acetyl-D-mannosamine transport via PTS, encoded by k141_37_5 or (k141_125_53 and k141_125_54). MetaNetX MNXR95275.
- N-Acetylneuraminate [extracellular space] + H+ [extracellular space] => N-Acetylneuraminate [cytosol] + H+ [cytosol]. N-acetylneuraminate proton symport, encoded by k141_30_17. Rhea 28987, 28988; MetaNetX MNXR95291.
- L-Alanine [extracellular space] + H+ [extracellular space] => L-Alanine [cytosol] + H+ [cytosol]. L alanine reversible transport via proton symport, encoded by k141_72_47. Rhea 29443, 29444; MetaNetX MNXR95704.
- L-Alanine [extracellular space] + Sodium [extracellular space] => L-Alanine [cytosol] + Sodium [cytosol]. Alanine-Sodium symporter, encoded by k141_32_7 or k141_72_47. Rhea 29283, 29284; MetaNetX MNXR95692.
- L-Arginine [extracellular space] + H+ [extracellular space] => L-Arginine [cytosol] + H+ [cytosol]. L arganine reversible transport via proton symport, encoded by k141_32_7. MetaNetX MNXR95953.
- L-Arginine [extracellular space] <=> L-Arginine [cytosol]. ARGtiDF, encoded by k141_32_7. Rhea 32143, 32144; MetaNetX MNXR95951.
- Benzoate [extracellular space] <=> Benzoate [cytosol]. Benzoate transport (diffusion), spontaneous (no gene). Rhea 32811, 32812; MetaNetX MNXR96370.
- ATP [cytosol] + 2 Calcium [cytosol] + H2O [cytosol] => ADP [cytosol] + 2 Calcium [extracellular space] + H+ [extracellular space] + Phosphate [cytosol]. CAATPS, encoded by k141_98_60. MetaNetX MNXR96438.
- Citrate [extracellular space] + H+ [extracellular space] => Citrate [cytosol] + H+ [cytosol]. Citrate reversible transport via symport, encoded by k141_49_36 or k141_83_68. Rhea 32123, 32124; MetaNetX MNXR96746.
- Citrate [extracellular space] + Sodium [extracellular space] => Citrate [cytosol] + Sodium [cytosol]. Citrate transport via sodium symport, encoded by k141_83_68. MetaNetX MNXR96748.
- CO2 [extracellular space] <=> CO2 [cytosol]. CO2 transporter via diffusion, encoded by k141_112_82 (can also be spontaneous). MetaNetX MNXR96810.
- L-Cysteine [extracellular space] + H+ [extracellular space] => L-Cysteine [cytosol] + H+ [cytosol]. L cysteine reversible transport via proton symport, encoded by k141_145_35. MetaNetX MNXR97027.
- Cytidine [extracellular space] + Sodium [extracellular space] => Cytidine [cytosol] + Sodium [cytosol]. Cytidine transport in via sodium symport, encoded by k141_161_32. MetaNetX MNXR97045.
- Deoxyadenosine [extracellular space] + H+ [extracellular space] => Deoxyadenosine [cytosol] + H+ [cytosol]. Deoxyadenosine transport in via proton symport, encoded by k141_161_32. Rhea 29979, 29980; MetaNetX MNXR97080.
- Deoxycytidine [extracellular space] + H+ [extracellular space] => Deoxycytidine [cytosol] + H+ [cytosol]. Deoxycytidine transport in via proton symport, encoded by k141_161_32. Rhea 29975, 29976; MetaNetX MNXR97209.
- Deoxyguanosine [extracellular space] + H+ [extracellular space] => Deoxyguanosine [cytosol] + H+ [cytosol]. Deoxyguanosine transport in via proton symport, encoded by k141_161_32. MetaNetX MNXR97325.
- Deoxyinosine [extracellular space] + H+ [extracellular space] => Deoxyinosine [cytosol] + H+ [cytosol]. Deoxyinosine transport in via proton symport, encoded by k141_161_32. Rhea 29971, 29972; MetaNetX MNXR97465.
- ATP [cytosol] + Deoxyribose [extracellular space] + H2O [cytosol] => ADP [cytosol] + Deoxyribose [cytosol] + H+ [cytosol] + Phosphate [cytosol]. Deoxyribose transport via ABC system, encoded by k141_18_18 or (k141_18_18 and k141_197_23 and k141_30_18). MetaNetX MNXR97782.
- Deoxyuridine [extracellular space] + H+ [extracellular space] => Deoxyuridine [cytosol] + H+ [cytosol]. Deoxyuridine transport in via proton symport, encoded by k141_161_32. Rhea 29967, 29968; MetaNetX MNXR97820.
- Ethanolamine [extracellular space] <=> Ethanolamine [cytosol]. Ethanolamine transport via diffusion  extracellular, no gene assigned. Rhea 32747, 32748; MetaNetX MNXR97974.
- Fe2+ [extracellular space] => Fe2+ [cytosol]. Iron  II  transport, encoded by k141_112_67 or k141_112_72 or k141_112_73 or k141_123_41 or k141_185_21 or k141_89_22. Rhea 28486, 28487; MetaNetX MNXR99505.
- Formate [cytosol] => Formate [extracellular space]. Formate transport via diffusion, encoded by k141_190_70. Rhea 29679, 29680; MetaNetX MNXR99620.
- D-Fructose [extracellular space] + Phosphoenolpyruvate [cytosol] => D-Fructose 6-phosphate [cytosol] + Pyruvate [cytosol]. Fructose transport via PEP:Pyr PTS (f6p generating), encoded by k141_174_15 or (k141_123_25 and k141_174_15) or (k141_13_4 and k141_13_5) or (k141_185_8 and k141_185_9) or (k141_123_25 and k141_123_27 and k141_156_9) or (k141_156_10 and k141_156_8 and k141_156_9) or (k141_156_10 and k141_156_9 and k141_93_8) or (k141_123_24 and k141_156_10 and k141_156_9 and k141_93_7). MetaNetX MNXR99662.
- D-Glyceraldehyde [extracellular space] <=> D-Glyceraldehyde [cytosol]. Glyceraldehyde facilitated diffusion, encoded by k141_112_82 or k141_98_4. MetaNetX MNXR100311.
- Glycerol [cytosol] <=> Glycerol [extracellular space]. Glycerol transport via channel, encoded by k141_112_82 or k141_190_61 or k141_98_4. Rhea 29675, 29676; MetaNetX MNXR100343.
- Glycine [extracellular space] + H+ [extracellular space] => Glycine [cytosol] + H+ [cytosol]. Glycine reversible transport via proton symport, encoded by k141_5_16 or k141_72_47. Rhea 28899, 28900; MetaNetX MNXR100368.
- Guanine [extracellular space] + H+ [extracellular space] => Guanine [cytosol] + H+ [cytosol]. Guanine reversible transport via proton symport, encoded by k141_183_11 or k141_28_6. MetaNetX MNXR100466.
- H2O [extracellular space] <=> H2O [cytosol]. H2O transport via diffusion, encoded by k141_112_82 or k141_98_4 (can also be spontaneous). Rhea 29667, 29668; MetaNetX MNXR98641.
- H+ [extracellular space] + Hypoxanthine [extracellular space] => H+ [cytosol] + Hypoxanthine [cytosol]. Hypoxanthine reversible transport via proton symport, encoded by k141_183_11 or k141_28_6. MetaNetX MNXR100748.
- H+ [extracellular space] + Potassium [extracellular space] => H+ [cytosol] + Potassium [cytosol]. Potassium reversible transport  via proton symport, encoded by k141_83_33 or (k141_18_34 and k141_43_6) or (k141_43_6 and k141_83_33). Rhea 28490, 28491; MetaNetX MNXR100951.
- L-Lysine [extracellular space] <=> L-Lysine [cytosol]. LYStiDF, encoded by k141_32_7. MetaNetX MNXR101269.
- ATP [cytosol] + H2O [cytosol] + Maltotetraose [extracellular space] => ADP [cytosol] + H+ [cytosol] + Maltotetraose [cytosol] + Phosphate [cytosol]. Maltotetraose transport via ABC system (EC 3.6.3), encoded by k141_19_20. MetaNetX MNXR101360.
- H+ [extracellular space] + Maltose [extracellular space] => H+ [cytosol] + Maltose [cytosol]. Maltose transport in via proton symport, encoded by k141_30_17. MetaNetX MNXR101365.
- H+ [extracellular space] + D-Mannose [extracellular space] => H+ [cytosol] + D-Mannose [cytosol]. D mannose transport in via proton symport, encoded by k141_30_17. MetaNetX MNXR101403.
- H+ [extracellular space] + Sodium [cytosol] => H+ [cytosol] + Sodium [extracellular space]. Sodium proton antiporter  HNA is 11, encoded by k141_161_60 or k141_19_66 or k141_37_45. Rhea 29419, 29420; MetaNetX MNXR101803.
- Ammonium [extracellular space] <=> Ammonium [cytosol]. Ammonia reversible transport, encoded by k141_98_4. Rhea 28747, 28748; MetaNetX MNXR101950.
- Nitric oxide [extracellular space] <=> Nitric oxide [cytosol]. NO transport (diffusion), no gene assigned. MetaNetX MNXR101998.
- Phenylacetaldehyde [cytosol] <=> Phenylacetaldehyde [extracellular space]. Phenylacetaldehyde transport  extracellular, no gene assigned. MetaNetX MNXR102312.
- Protoheme [extracellular space] <=> Protoheme [cytosol]. Heme transport, encoded by k141_161_62. MetaNetX MNXR102625.
- H+ [extracellular space] + L-Proline [extracellular space] => H+ [cytosol] + L-Proline [cytosol]. L proline reversible transport via proton symport, encoded by k141_72_47. Rhea 28963, 28964; MetaNetX MNXR103211.
- H+ [extracellular space] + Spermidine [cytosol] => H+ [cytosol] + Spermidine [extracellular space]. Spermidine transport in via proton antiport, encoded by k141_196_16. Rhea 28735, 28736; MetaNetX MNXR104497.
- H+ [extracellular space] + Succinate [extracellular space] => H+ [cytosol] + Succinate [cytosol]. Succinate transport via proton symport, encoded by k141_145_35. MetaNetX MNXR104622.
- H+ [extracellular space] + Sucrose [extracellular space] => H+ [cytosol] + Sucrose [cytosol]. Sucrose transport in via proton symport, encoded by k141_30_17. MetaNetX MNXR104640.
- Sodium [extracellular space] + Thymidine [extracellular space] => Sodium [cytosol] + Thymidine [cytosol]. Thymidine transport in via sodium symport, encoded by k141_161_32. MetaNetX MNXR104819.
- Uracil [extracellular space] <=> Uracil [cytosol]. Uracil transport via facilated diffusion, encoded by k141_89_32. Rhea 27318, 27319; MetaNetX MNXR105147.
- Urea [extracellular space] <=> Urea [cytosol]. Urea transport via facilitate diffusion, encoded by k141_112_82 or k141_98_4. Rhea 32799, 32800; MetaNetX MNXR105156.
- H+ [extracellular space] + Uridine [extracellular space] => H+ [cytosol] + Uridine [cytosol]. Uridine transport in via proton symport, encoded by k141_161_32. Rhea 29951, 29952; MetaNetX MNXR105166.
- D-Xylose [extracellular space] <=> D-Xylose [cytosol]. D xylose reversible transport, encoded by k141_10_16 and k141_10_17 and k141_10_18 and k141_123_25. MetaNetX MNXR105270.
- Ornithine [extracellular space] <=> Ornithine [cytosol]. Ornithine transport via diffusion, encoded by k141_32_7. MetaNetX MNXR102223.
- Ornithine [cytosol] + Putrescine [extracellular space] <=> Ornithine [extracellular space] + Putrescine [cytosol]. Putrescine/ornithine antiporter, encoded by k141_89_12. Rhea 28827, 28828; MetaNetX MNXR103336.